AGORA2 Escherichia coli FDA505: Cell wall biosynthesis
Organism: Escherichia coli FDA505
39 reactions and 37 genes.

1. R07384
   CMP + 2 proton + Plasmenylethanolamine ⇌ 1-Alkenyl-2-acylglycerol + CDP-ethanolamine(1-)  (cytosol)
   Genes: WP_000964134.1 or ECFDA505_RS24130
   MetaNetX MNXR17268

2. Ethanolamine ammonia-lyase, EC 4.3.1.7
   Ethanolamine → Acetaldehyde + Ammonium  (cytosol)
   Genes: (ECFDA505_RS09940 or WP_000769961.1) or (WP_000372370.1 or ECFDA505_RS09945) or (WP_000423729.1 or ECFDA505_RS17355)
   Rhea 15316; KEGG R00749; MetaNetX MNXR97968

3. Ethanolamine phosphorylase, EC 4.99.1.-
   Ethanolamine + hydrogenphosphate → (2-Aminoethyl)phosphonate + Hydrogen peroxide  (cytosol)
   Genes: ECFDA505_RS05650
   MetaNetX MNXR15609

4. glucosamine-1-phosphate N-acetyltransferase, EC 2.3.1.157
   Acetyl-CoA + D-Glucosamine 1-phosphate → N-Acetyl-D-glucosamine 1-phosphate + Coenzyme A + proton  (cytosol)
   Genes: 1005471.3.4523_5_4.peg
   MetaNetX MNXR2417

5. glutamine synthetase (uaaAgld), EC 6.3.1.2
   ATP + Ammonium + Undecaprenyl-diphospho-N-acetylmuramoyl-(N-acetylglucosamine)-L-alanyl-D-glutamyl-L-lysyl-D-alanyl-D-alanine → ADP + proton + hydrogenphosphate + Undecaprenyl-diphospho-N-acetylmuramoyl-(N-acetylglucosamine)-L-alanyl-D-glutaminyl-L-lysyl-D-alanyl-D-alanine  (cytosol)
   Genes: ECFDA505_RS02740
   MetaNetX MNXR83019

6. 3-hydroxybutyryl-CoA dehydrogenase, EC 1.1.1.157
   3-hydroxyadipyl-CoA + Nicotinamide adenine dinucleotide → 2 proton + Nicotinamide adenine dinucleotide - reduced + 3-Oxoadipyl-CoA  (cytosol)

7. Hexadecanoyl(palmitoyl)-glycerol-3-phosphate O-acyltransferase
   Glycerol 3-phosphate + fa6coa,Iso-C16:0 CoA Isohexadecanoyl-CoA ⇌ 1-hexadecanoyl-sn-glycerol 3-phosphate + Coenzyme A  (cytosol)
   Genes: (WP_001272796.1 or ECFDA505_RS01855) or (ECFDA505_RS07010 and ECFDA505_RS17970)
   MetaNetX MNXR80496

8. phosphoglucosamine mutase, EC 5.4.2.10
   D-Glucosamine 1-phosphate ⇌ D-Glucosamine 6-phosphate  (cytosol)
   Genes: 1005471.3.3862_3.peg
   MetaNetX MNXR4183

9. Stearoyl-glycerol-3-phosphate O-acyltransferase
   Glycerol 3-phosphate + Stearoyl-CoA (n-C18:0CoA) → 1-octadecanoyl-sn-glycerol 3-phosphate + Coenzyme A  (cytosol)
   Genes: (ECFDA505_RS01855 or WP_001272796.1) or (ECFDA505_RS17970 and ECFDA505_RS07010)
   MetaNetX MNXR92341

10. Tetradecanoyl-CoA(myristoyl)-glycerol-3-phosphate O-acyltransferase
   Glycerol 3-phosphate + Tetradecanoyl-CoA (n-C14:0CoA) ⇌ 1-tetradecanoyl-sn-glycerol 3-phosphate + Coenzyme A  (cytosol)
   Genes: (ECFDA505_RS01855 or WP_001272796.1) or (ECFDA505_RS17970 and ECFDA505_RS07010)
   MetaNetX MNXR28660

11. dTDP-4-amino-4,6-dideoxy-D-glucose transaminase, EC 2.6.1.59
   dTDP-4-dehydro-6-deoxy-alpha-D-glucose(2-) + L-glutamate → 2-Oxoglutarate + dTDP-4-amino-4,6-dideoxy-D-galactose  (cytosol)
   Genes: ECFDA505_RS03105
   MetaNetX MNXR76035

12. dTDP-4-amino-4,6-dideoxy-D-glucose acetyltransferase, EC 2.3.1.210
   Acetyl-CoA + dTDP-4-amino-4,6-dideoxy-D-galactose → Coenzyme A + dTDP-4-acetamido-4,6-dideoxy-D-galactose + proton  (cytosol)
   Genes: ECFDA505_RS03110
   MetaNetX MNXR94268

13. DTDP-4-Dehydrorhamnose 3, 5-Epimerase, EC 5.1.3.13
   dTDP-4-dehydro-6-deoxy-alpha-D-glucose(2-) → dTDP-4-dehydro-6-deoxy-L-mannose(2-)  (cytosol)
   MetaNetX MNXR74752

14. myristoyl-lipoteichoic acid synthesis (n=24), linked, N-acetylglucosamine substituted, EC 2.7.8.-
   Myristoyllipoteichoic acid (n=24), linked, unsubstituted + 24 UDP-N-acetyl-alpha-D-glucosamine(2-) ⇌ 24 proton + Myristoyllipoteichoic acid (n=24), linked, N-acetyl-D-glucosamine + 24 UDP  (cytosol)
   Genes: ECFDA505_RS03140
   MetaNetX MNXR67455

15. palmitoyl-lipoteichoic acid synthesis (n=24), linked, N-acetylglucosamine substituted, EC 2.7.8.-
   Palmitoyllipoteichoic acid (n=24), linked, unsubstituted + 24 UDP-N-acetyl-alpha-D-glucosamine(2-) ⇌ 24 proton + Palmitoyllipoteichoic acid (n=24), linked, N-acetyl-D-glucosamine + 24 UDP  (cytosol)
   Genes: ECFDA505_RS03140
   MetaNetX MNXR67454

16. stearoyl-lipoteichoic acid synthesis (n=24), linked, N-acetylglucosamine substituted, EC 2.7.8.-
   Stearoyllipoteichoic acid (n=24), linked, unsubstituted + 24 UDP-N-acetyl-alpha-D-glucosamine(2-) ⇌ 24 proton + Stearoyllipoteichoic acid (n=24), linked, N-acetyl-D-glucosamine + 24 UDP  (cytosol)
   Genes: ECFDA505_RS03140
   MetaNetX MNXR67456

17. anteisopentadecanoyl-lipoteichoic acid synthesis (n=24), linked, N-acetylglucosamine substituted, EC 2.7.8.-
   Anteisopentadecanoyllipoteichoic acid (n=24), linked, unsubstituted + 24 UDP-N-acetyl-alpha-D-glucosamine(2-) ⇌ Anteisopentadecanoyllipoteichoic acid (n=24), linked, N-acetyl-D-glucosamine + 24 proton + 24 UDP  (cytosol)
   Genes: ECFDA505_RS03140
   MetaNetX MNXR67461

18. anteisoheptadecanoyl-lipoteichoic acid synthesis (n=24), linked, N-acetylglucosamine substituted, EC 2.7.8.-
   Anteisoheptadecanoyllipoteichoic acid (n=24), linked, unsubstituted + 24 UDP-N-acetyl-alpha-D-glucosamine(2-) ⇌ Anteisoheptadecanoyllipoteichoic acid (n=24), linked, N-acetyl-D-glucosamine + 24 proton + 24 UDP  (cytosol)
   Genes: ECFDA505_RS03140
   MetaNetX MNXR67458

19. isotetradecanoyl-lipoteichoic acid synthesis (n=24), linked, N-acetylglucosamine substituted, EC 2.7.8.-
   Isotetradecanoyllipoteichoic acid (n=24), linked, unsubstituted + 24 UDP-N-acetyl-alpha-D-glucosamine(2-) ⇌ 24 proton + Isotetradecanoyllipoteichoic acid (n=24), linked, N-acetyl-D-glucosamine + 24 UDP  (cytosol)
   Genes: ECFDA505_RS03140
   MetaNetX MNXR67459

20. isopentadecanoyl-lipoteichoic acid synthesis (n=24), linked, N-acetylglucosamine substituted, EC 2.7.8.-
   Isopentadecanoyllipoteichoic acid (n=24), linked, unsubstituted + 24 UDP-N-acetyl-alpha-D-glucosamine(2-) ⇌ 24 proton + Isopentadecanoyllipoteichoic acid (n=24), linked, N-acetyl-D-glucosamine + 24 UDP  (cytosol)
   Genes: ECFDA505_RS03140
   MetaNetX MNXR67460

21. isohexadecanoyl-lipoteichoic acid synthesis (n=24), linked, N-acetylglucosamine substituted, EC 2.7.8.-
   Isohexadecanoyllipoteichoic acid (n=24), linked, unsubstituted + 24 UDP-N-acetyl-alpha-D-glucosamine(2-) ⇌ 24 proton + Isohexadecanoyllipoteichoic acid (n=24), linked, N-acetyl-D-glucosamine + 24 UDP  (cytosol)
   Genes: ECFDA505_RS03140
   MetaNetX MNXR67462

22. isoheptadecanoyl-lipoteichoic acid synthesis (n=24), linked, N-acetylglucosamine substituted, EC 2.7.8.-
   Isoheptadecanoyllipoteichoic acid (n=24), linked, unsubstituted + 24 UDP-N-acetyl-alpha-D-glucosamine(2-) ⇌ 24 proton + Isoheptadecanoyllipoteichoic acid (n=24), linked, N-acetyl-D-glucosamine + 24 UDP  (cytosol)
   Genes: ECFDA505_RS03140
   MetaNetX MNXR67457

23. UDP-N-acetylenolpyruvoylglucosamine reductase, EC 1.1.1.158
   proton + Nicotinamide adenine dinucleotide phosphate - reduced + UDP-N-acetyl-3-O-(1-carboxyvinyl)-D-glucosamine → Nicotinamide adenine dinucleotide phosphate + UDP-N-acetylmuramate  (cytosol)
   Genes: WP_001016661.1 or ECFDA505_RS02205
   MetaNetX MNXR55988

24. UDP-N-acetylmuramoyl-L-alanine synthetase, EC 6.3.2.8
   L-alanine + ATP + UDP-N-acetylmuramate → ADP + proton + hydrogenphosphate + UDP-N-acetylmuramoyl-L-alanine  (cytosol)
   Genes: ECFDA505_RS24110 or (WP_000044849.1 or WP_000919231.1)
   MetaNetX MNXR55986

25. UDP-N-acetylmuramoyl-L-alanyl-D-glutamate synthetase, EC 6.3.2.9
   ATP + D-Glutamate + UDP-N-acetylmuramoyl-L-alanine → ADP + proton + hydrogenphosphate + UDP-N-acetylmuramoyl-L-alanyl-D-glutamate  (cytosol)
   Genes: ECFDA505_RS24125
   MetaNetX MNXR5205

26. UDP-N-acetylmuramoyl-L-alanyl-D-glutamate:L-lysine ligase
   ATP + L-lysine + UDP-N-acetylmuramoyl-L-alanyl-D-glutamate ⇌ ADP + proton + hydrogenphosphate + UDP-N-acetylmuramoyl-L-alanyl-alpha-D-glutamyl-L-lysine  (cytosol)
   Genes: WP_000192748.1 or ECFDA505_RS07745

27. UDP-N-acetylmuramoyl-L-alanyl-D-glutamyl-meso-2,6-diaminopimelate synthetase, EC 6.3.2.13
   meso-2,6-Diaminoheptanedioate + ATP + UDP-N-acetylmuramoyl-L-alanyl-D-glutamate → ADP + proton + hydrogenphosphate + UDP-N-acetylmuramoyl-L-alanyl-D-gamma-glutamyl-meso-2,6-diaminopimelate  (cytosol)
   Genes: ECFDA505_RS24140
   MetaNetX MNXR5186

28. UDP-N-acetylmuramoyl-L-alanyl-D-glutamyl-meso-2,6-diaminopimeloyl-D-alanyl-D-alanine synthetase, EC 6.3.2.15
   D-Alanyl-D-alanine + ATP + UDP-N-acetylmuramoyl-L-alanyl-D-gamma-glutamyl-meso-2,6-diaminopimelate → ADP + proton + hydrogenphosphate + UDP-N-acetylmuramoyl-L-alanyl-D-glutamyl-meso-2,6-diaminopimeloyl-D-alanyl-D-alanine  (cytosol)
   MetaNetX MNXR5251

29. phospho-N-acetylmuramoyl-pentapeptide-transferase (meso-2,6-diaminopimelate), EC 2.7.8.13
   Undecaprenyl phosphate + UDP-N-acetylmuramoyl-L-alanyl-D-glutamyl-meso-2,6-diaminopimeloyl-D-alanyl-D-alanine → Undecaprenyl-diphospho-N-acetylmuramoyl-L-alanyl-D-glutamyl-meso-2,6-diaminopimeloyl-D-alanyl-D-alanine + UMP  (cytosol)
   Genes: ECFDA505_RS24130 or WP_000964134.1
   MetaNetX MNXR4101

30. UDP-N-acetylglucosamine-N-acetylmuramyl-(pentapeptide)pyrophosphoryl-undecaprenol N-acetylglucosamine transferase, EC 2.4.1.227
   UDP-N-acetyl-alpha-D-glucosamine(2-) + Undecaprenyl-diphospho-N-acetylmuramoyl-L-alanyl-D-glutamyl-meso-2,6-diaminopimeloyl-D-alanyl-D-alanine → proton + Undecaprenyl-diphospho-N-acetylmuramoyl-(N-acetylglucosamine)-L-ala-D-glu-meso-2,6-diaminopimeloyl-D-ala-D-ala + UDP  (cytosol)
   Genes: WP_001275836.1 or ECFDA505_RS24115
   MetaNetX MNXR55985

31. glutamine synthetase (uaagmda), EC 6.3.1.2
   ATP + Ammonium + Undecaprenyl-diphospho-N-acetylmuramoyl-(N-acetylglucosamine)-L-ala-D-glu-meso-2,6-diaminopimeloyl-D-ala-D-ala → ADP + proton + hydrogenphosphate + Undecaprenyl-diphospho-N-acetylmuramoyl-(N-acetylglucosamine)-L-alanyl-D-glutaminyl-meso-2,6-diaminopimeloyl-D-alanyl-D-alanine  (cytosol)
   Genes: ECFDA505_RS02740
   MetaNetX MNXR83021

32. Peptidoglycan subunit synthesis
   Peptidoglycan polymer (n-1 subunits) + proton + Undecaprenyl-diphospho-N-acetylmuramoyl-(N-acetylglucosamine)-L-ala-D-glu-meso-2,6-diaminopimeloyl-D-ala-D-ala → Peptidoglycan polymer (n subunits) + Carbon dioxide + Undecaprenyl diphosphate  (cytosol)
   Genes: ECFDA505_RS23835 or ECFDA505_RS05550
   MetaNetX MNXR67415

33. undecaprenyl-diphosphatase, EC 3.6.1.27
   Water + Undecaprenyl diphosphate → proton + hydrogenphosphate + Undecaprenyl phosphate  (cytosol)
   Genes: WP_001301859.1 or ECFDA505_RS07020 or WP_001281927.1
   MetaNetX MNXR55989

34. UDP-N-acetylglucosamine:undecaprenylphosphate N-acetylglucosamine -1-phosphate transferase, EC 2.7.8.33
   UDP-N-acetyl-alpha-D-glucosamine(2-) + Undecaprenyl phosphate → UMP + Undecaprenyl diphospho N-acetyl-glucosamine  (cytosol)
   Genes: ECFDA505_RS03140
   MetaNetX MNXR81467

35. phospho-N-acetylmuramoyl-pentapeptide-transferase (gamma-glutamate), EC 2.7.8.13
   UDP-N-acetylmuramoyl-L-alanyl-gamma-D-glutamyl-L-lysyl-D-alanyl-D-alanine + Undecaprenyl phosphate → Undecaprenyl-diphospho-N-acetylmuramoyl-L-alanyl-gamma-D-glutamyl-L-lysyl-D-alanyl-D-alanine + UMP  (cytosol)
   Genes: WP_000964134.1 or ECFDA505_RS24130
   MetaNetX MNXR55822

36. UDP-N-acetylglucosamine-N-acetylmuramyl-(pentapeptide)pyrophosphoryl-undecaprenol N-acetylglucosamine transferase, EC 2.4.1.227
   Undecaprenyl-diphospho-N-acetylmuramoyl-L-alanyl-gamma-D-glutamyl-L-lysyl-D-alanyl-D-alanine + UDP-N-acetyl-alpha-D-glucosamine(2-) → proton + Undecaprenyl-diphospho-N-acetylmuramoyl-(N-acetylglucosamine)-L-alanyl-gamma-D-glutamyl-L-lysyl-D-alanyl-D-alanine + UDP  (cytosol)
   Genes: WP_001275836.1 or ECFDA505_RS24115
   MetaNetX MNXR55984

37. glutamine synthetase (uaaGgla), EC 6.3.1.2
   ATP + Ammonium + Undecaprenyl-diphospho-N-acetylmuramoyl-(N-acetylglucosamine)-L-alanyl-gamma-D-glutamyl-L-lysyl-D-alanyl-D-alanine → ADP + proton + hydrogenphosphate + Undecaprenyl-diphospho-N-acetylmuramoyl-(N-acetylglucosamine)-L-alanyl-D-isoglutaminyl-L-lysyl-D-alanyl-D-alanine  (cytosol)
   Genes: ECFDA505_RS02740
   MetaNetX MNXR83020

38. Undecaprenyl diphosphate synthase, EC 2.5.1.31
   Farnesyl diphosphate + 8 Isopentenyl diphosphate → 8 Diphosphate + Undecaprenyl diphosphate  (cytosol)
   Genes: ECFDA505_RS23720
   MetaNetX MNXR55990

39. URFGTT, EC 2.1.1.-
   2-Octaprenyl-6-methoxy-1,4-benzoquinone + S-Adenosyl-L-methionine → 2-Octaprenyl-3-methyl-6-methoxy-1,4-benzoquinone + S-Adenosyl-L-homocysteine + proton  (cytosol)
   Genes: 1005471.3.4617_13.peg
   MetaNetX MNXR56039